One subsystem of Mada85 (Talon-Jost/SynCom), a genome-scale metabolic model of an organism or community that the file does not name: 10 reactions and 5 genes.

1. (2R,3S)-3-methylmalate:NAD+ oxidoreductase, EC 1.1.1.85
   NAD + D-erythro-3-Methylmalate -> CO2 + NADH + 2-Oxobutyrate  (cytosol)
   Genes: gnl_DSMZ_unitig_0_quiver_consensus_942094_943119

2. L-Leucine:2-oxoglutarate aminotransferase, EC 2.6.1.42
   2-Oxoglutarate + L-Leucine <-> L-Glutamate + 4MOP  (cytosol)
   Genes: gnl_DSMZ_unitig_0_quiver_consensus_943198_944280

3. L-Valine:2-oxoglutarate aminotransferase, EC 2.6.1.42
   2-Oxoglutarate + L-Valine <-> L-Glutamate + 3-Methyl-2-oxobutanoate  (cytosol)
   Genes: gnl_DSMZ_unitig_0_quiver_consensus_943198_944280

4. L-Isoleucine:2-oxoglutarate aminotransferase, EC 2.6.1.42
   2-Oxoglutarate + L-Isoleucine <-> L-Glutamate + 3MOP  (cytosol)
   Genes: gnl_DSMZ_unitig_0_quiver_consensus_943198_944280

5. acetyl-CoA:3-methyl-2-oxobutanoate C-acetyltransferase (thioester-hydrolysing, carboxymethyl-forming), EC 2.3.3.13, 4.1.3.12
   H2O + Acetyl-CoA + 3-Methyl-2-oxobutanoate -> H+ + CoA + 2-Isopropylmalate  (cytosol)
   Genes: gnl_DSMZ_unitig_0_quiver_consensus_1989007_1987286

6. 2-Isopropylmalate hydro-lyase, EC 4.2.1.33
   2-Isopropylmalate <-> H2O + 2-Isopropylmaleate  (cytosol)
   Genes: gnl_DSMZ_unitig_0_quiver_consensus_960319_961710 and gnl_DSMZ_unitig_0_quiver_consensus_961753_962343

7. 3-Isopropylmalate hydro-lyase, EC 4.2.1.33
   3-Isopropylmalate <-> H2O + 2-Isopropylmaleate  (cytosol)
   Genes: gnl_DSMZ_unitig_0_quiver_consensus_960319_961710 and gnl_DSMZ_unitig_0_quiver_consensus_961753_962343

8. 3-isopropylmalate dehydratase, EC 4.2.1.33
   2-Isopropylmalate <-> 3-Isopropylmalate  (cytosol)
   Genes: gnl_DSMZ_unitig_0_quiver_consensus_960319_961710 and gnl_DSMZ_unitig_0_quiver_consensus_961753_962343

9. 3-Isopropylmalate:NAD+ oxidoreductase, EC 1.1.1.85
   NAD + 3-Isopropylmalate <-> H+ + NADH + 2-isopropyl-3-oxosuccinate  (cytosol)
   Genes: gnl_DSMZ_unitig_0_quiver_consensus_942094_943119

10. 3-isopropylmalate dehydrogenase, EC 1.1.1.85
   NAD + 3-Isopropylmalate -> CO2 + NADH + 4MOP  (cytosol)
   Genes: gnl_DSMZ_unitig_0_quiver_consensus_942094_943119

Genes: gnl_DSMZ_unitig_0_quiver_consensus_942094_943119, gnl_DSMZ_unitig_0_quiver_consensus_943198_944280, gnl_DSMZ_unitig_0_quiver_consensus_1989007_1987286, gnl_DSMZ_unitig_0_quiver_consensus_960319_961710, gnl_DSMZ_unitig_0_quiver_consensus_961753_962343

Subsystem: L-leucine biosynthesis